chitin derivatives degradation in an organism or community that the file does not name
Subsystem of akk_GCF_018847155.1 (Zhangjyfree/fast-mic-manuscript), a genome-scale metabolic model of an organism or community that the file does not name. It holds 4 reactions and 2 genes.

1. N-Acetyl-D-glucosamine-6-phosphate amidohydrolase, EC 3.5.1.25
   H2O + N-Acetyl-D-glucosamine 6-phosphate -> Acetate + D-Glucosamine phosphate  (cytosol)
   Genes: NZ_CP072024_1_779

2. N-Acetyl-D-galactosamine 6-phosphate amidohydrolase, EC 3.5.1.25
   H2O + N-Acetyl-D-galactosamine 6-phosphate <-> Acetate + D-Galactosamine 6-phosphate  (cytosol)
   Genes: NZ_CP072024_1_779

3. D-glucosamine-6-phosphate aminohydrolase (ketol isomerizing), EC 3.5.99.6
   H2O + D-Glucosamine phosphate -> NH3 + D-fructose-6-phosphate  (cytosol)
   Genes: NZ_CP072024_1_1997

4. D-glucosamine-6-phosphate aminohydrolase (ketol isomerizing), EC 3.5.99.6
   H2O + D-Glucosamine phosphate -> NH3 + 6-O-phosphonato-beta-D-fructofuranose  (cytosol)
   Genes: NZ_CP072024_1_1997

Genes: NZ_CP072024_1_1997, NZ_CP072024_1_779